Ubiquinone and other terpenoid-quinone biosynthesis in Lactobacillus delbrueckii subsp. bulgaricus 2038
Subsystem of Lactobacillus delbrueckii subsp. bulgaricus 2038 (Tjmoutinho/Lactobacillus), a genome-scale metabolic model of Lactobacillus delbrueckii subsp. bulgaricus 2038. It holds 6 reactions.
The model file names no subsystems; reactions are grouped by the subsystem or pathway that their identifiers have in BiGG, VMH, KEGG or MetaCyc, so a group may be only a fragment of its pathway.

- S-Adenosyl-L-methionine + 2-Octaprenyl-6-hydroxyphenol -> S-Adenosyl-homocysteine + H+ + 2-Octaprenyl-6-methoxyphenol in the cytosol. S-adenosyl-L-methionine:3-(all-trans-octaprenyl)benzene-1,2-diol 2-O-methyltransferase (EC 2.1.1.222), no gene assigned.
- S-Adenosyl-L-methionine + 2-Octaprenyl-6-methoxy-1,4-benzoquinone -> S-Adenosyl-homocysteine + H+ + 2-Octaprenyl-3-methyl-6-methoxy-1,4-benzoquinone in the cytosol. rxn03397_c (EC 2.1.1.201), no gene assigned.
- NADPH + O2 + H+ + 2-Octaprenyl-3-methyl-6-methoxy-1,4-benzoquinone -> H2O + NADP + 2-Octaprenyl-3-methyl-5-hydroxy-6-methoxy-1,4-benzoquinone in the cytosol. 2-Octaprenyl-3-methyl-6-methoxy-1,4-benzoquinone ,NADPH2:oxygen oxidoreductase (EC 1.14.13.-), no gene assigned.
- S-Adenosyl-L-methionine + 2-Octaprenyl-3-methyl-5-hydroxy-6-methoxy-1,4-benzoquinone -> S-Adenosyl-homocysteine + H+ + Ubiquinone-8 in the cytosol. 3-demethylubiquinone-9 3-o-methyltransferase (EC 2.1.1.64), no gene assigned.
- 4-Hydroxybenzoate + Farnesylfarnesylgeraniol -> PPi + H+ + 3-Octaprenyl-4-hydroxybenzoate in the cytosol. all-trans-octaprenyl-diphosphate:4-hydroxybenzoate 3-octaprenyltransferase (EC 2.5.1.-, 2.5.1.39), no gene assigned.
- H+ + 3-Octaprenyl-4-hydroxybenzoate -> CO2 + 2-Octaprenylphenol in the cytosol. 3-octaprenyl-4-hydroxybenzoate carboxy-lyase (EC 4.1.1.-), no gene assigned.